Pyruvate metabolism in an organism or community that the file does not name
Subsystem of S86_minglc_871_04-11-2021 (andreas-wagner-uzh/community-assembly-2022), a genome-scale metabolic model of an organism or community that the file does not name. It holds 6 reactions.
The model file names no subsystems; reactions are grouped by the subsystem or pathway that their identifiers have in BiGG, VMH, KEGG or MetaCyc, so a group may be only a fragment of its pathway.

1. (S)-Lactaldehyde:NADP+ oxidoreductase
   NADP + lald-L <=> NADPH + H+ + mthgxl  (cytosol)

2. 2-Oxopropanal:NADP+ oxidoreductase
   H2O + NADP + mthgxl => NADPH + Pyruvate + H+  (cytosol)

3. ATP:pyruvate,orthophosphate phosphotransferase
   ATP + Phosphate + Pyruvate => PPi + AMP + Phosphoenolpyruvate  (cytosol)

4. (S)-Lactate:oxaloacetate oxidoreductase
   Oxaloacetate + lac-L <=> Pyruvate + L-Malate  (cytosol)

5. acetylenedicarboxylate carboxy-lyase
   H2O + 2-Butynedioic acid => CO2 + Pyruvate  (cytosol)

6. Acetyl-CoA hydrolase
   H2O + Acetyl-CoA => CoA + Acetate  (cytosol)